Carnobacterium_maltaromaticum_S47_bc42__testmultiplegenomes.RAST.fbamodel (TheMEMOLab/SalmonMicrobialGenomeAtlas_SMGA): Fructose and mannose metabolism
Organism: Carnobacterium maltaromaticum
4 reactions and 9 genes.
The model file names no subsystems; reactions are grouped by the subsystem or pathway that their identifiers have in BiGG, VMH, KEGG or MetaCyc, so a group may be only a fragment of its pathway.

1. D-Fructose 1-phosphate D-glyceraldehyde-3-phosphate-lyase (rxn01870_c0), EC 4.1.2.13
   D-fructose-1-phosphate ⇌ Glycerone-phosphate + D-Glyceraldehyde  (cytosol_0)
   Genes: Carnobacterium_maltaromaticum_S47_bc42__testmultiplegenomes.RAST.CDS.205

2. Protein-N(pai)-phosphohistidine:sugar N(pai)-phosphotransferase (rxn06578_c0), EC 2.7.1.69
   L-Sorbose + Protein N-pros-phosphohistidine ⇌ L-Sorbose 1P + Protein histidine  (cytosol_0)
   Genes: Carnobacterium_maltaromaticum_S47_bc42__testmultiplegenomes.RAST.CDS.1173 or Carnobacterium_maltaromaticum_S47_bc42__testmultiplegenomes.RAST.CDS.4278 or Carnobacterium_maltaromaticum_S47_bc42__testmultiplegenomes.RAST.CDS.133

3. ATP:D-fructose-1-phosphate 6-phosphotransferase (rxn01492_c0), EC 2.7.1.56
   ATP + D-fructose-1-phosphate → ADP + H+ + D-fructose-1,6-bisphosphate  (cytosol_0)
   Genes: (Carnobacterium_maltaromaticum_S47_bc42__testmultiplegenomes.RAST.CDS.139 or Carnobacterium_maltaromaticum_S47_bc42__testmultiplegenomes.RAST.CDS.2782) and (Carnobacterium_maltaromaticum_S47_bc42__testmultiplegenomes.RAST.CDS.139 or Carnobacterium_maltaromaticum_S47_bc42__testmultiplegenomes.RAST.CDS.2288)

4. D-Mannose 6-phosphate 1,6-phosphomutase (rxn01329_c0), EC 5.4.2.8
   D-mannose-6-phosphate ⇌ D-Mannose1-phosphate  (cytosol_0)
   Genes: Carnobacterium_maltaromaticum_S47_bc42__testmultiplegenomes.RAST.CDS.3034 or Carnobacterium_maltaromaticum_S47_bc42__testmultiplegenomes.RAST.CDS.1300

Genes: Carnobacterium_maltaromaticum_S47_bc42__testmultiplegenomes.RAST.CDS.205, Carnobacterium_maltaromaticum_S47_bc42__testmultiplegenomes.RAST.CDS.1173, Carnobacterium_maltaromaticum_S47_bc42__testmultiplegenomes.RAST.CDS.4278, Carnobacterium_maltaromaticum_S47_bc42__testmultiplegenomes.RAST.CDS.133, Carnobacterium_maltaromaticum_S47_bc42__testmultiplegenomes.RAST.CDS.139, Carnobacterium_maltaromaticum_S47_bc42__testmultiplegenomes.RAST.CDS.2782, Carnobacterium_maltaromaticum_S47_bc42__testmultiplegenomes.RAST.CDS.2288, Carnobacterium_maltaromaticum_S47_bc42__testmultiplegenomes.RAST.CDS.3034, Carnobacterium_maltaromaticum_S47_bc42__testmultiplegenomes.RAST.CDS.1300